Organism: Mus musculus
Category: Metabolite Pathway / Metabolic

## Reactions
1. L-Serine + PC(18:0/20:4(5Z,8Z,11Z,14Z)) => PS(18:0/20:4(5Z,8Z,11Z,14Z)) + Choline; catalyst: Phosphatidylserine synthase 1 (Ptdss1); EC 2.7.8.-
2. Transport: PS(18:0/20:4(5Z,8Z,11Z,14Z)) [Endoplasmic Reticulum Membrane] => PS(18:0/20:4(5Z,8Z,11Z,14Z)) [Mitochondrial Inner Membrane]
3. PS(18:0/20:4(5Z,8Z,11Z,14Z)) => Carbon dioxide + PE(18:0/20:4(5Z,8Z,11Z,14Z)); catalyst: Phosphatidylserine decarboxylase proenzyme, mitochondrial (Pisd)
4. Transport: PE(18:0/20:4(5Z,8Z,11Z,14Z)) [Endoplasmic Reticulum Membrane] => PE(18:0/20:4(5Z,8Z,11Z,14Z)) [Mitochondrial Inner Membrane]
5. Ethanolamine + Adenosine triphosphate => Adenosine diphosphate + Hydrogen Ion + O-Phosphoethanolamine; catalyst: Choline kinase alpha (Chka); EC 2.7.1.82
6. Cytidine triphosphate + O-Phosphoethanolamine => CDP-Ethanolamine + Pyrophosphate; catalyst: Ethanolamine-phosphate cytidylyltransferase (Pcyt2); EC 2.7.7.14
7. CDP-Ethanolamine + DG(18:0/20:4(5Z,8Z,11Z,14Z)/0:0) => Cytidine monophosphate + PE(18:0/20:4(5Z,8Z,11Z,14Z)); catalyst: Choline/ethanolaminephosphotransferase 1 (Cept1)

## Linked pathways
Phosphatidylcholine Biosynthesis via PC(18:0/20:4(5Z,8Z,11Z,14Z))

## Proteins
Phosphatidylserine synthase 1 (Ptdss1, Q99LH2); Ethanolamine-phosphate cytidylyltransferase (Pcyt2, Q922E4); Choline kinase alpha (Chka, O54804); Choline/ethanolaminephosphotransferase 1 (Cept1, Q8BGS7); Phosphatidylserine decarboxylase proenzyme, mitochondrial (Pisd, Q8BSF4)

## Metabolites
Adenosine diphosphate; Adenosine triphosphate; CDP-Ethanolamine; Carbon dioxide; Choline; Cytidine monophosphate; Cytidine triphosphate; DG(18:0/20:4(5Z,8Z,11Z,14Z)/0:0); Ethanolamine; Hydrogen Ion; L-Serine; O-Phosphoethanolamine; PC(18:0/20:4(5Z,8Z,11Z,14Z)); PE(18:0/20:4(5Z,8Z,11Z,14Z)); PS(18:0/20:4(5Z,8Z,11Z,14Z)); Pyrophosphate

## Description
Phosphatidylethanolamines (PE) are a class of phospholipids that incorporate a phosphoric acid headgroup into a diacylglycerol backbone. They are the second most abundant phospholipid in eukaryotic cell membranes, and contrary to phosphatidylcholine, it is concentrated with phosphatidylserine in the cell membrane's inner leaflet. In the visualization, all enzymes that are dark green in colour are membrane-localized. The first pathway synthesizes phosphatidylethanolamine from ethanolamine via the Kennedy pathway. First, the cytosol-localized enzyme choline/ethanolamine kinase catalyzes the conversion of choline into phosphocholine. Second, choline-phosphate cytidylyltransferase, localized to the endoplasmic reticulum membrane, catalyzes the conversion of phosphocholine to CDP-choline. Last, choline/ethanolaminephosphotransferase catalyzes phosphatidylcholine biosynthesis from CDP-choline. It requires either magnesium or manganese ions as cofactors. Phosphatidylethanolamine is also synthesized from phosphatidylserine at the mitochondrial inner membrane by phosphatidylserine decarboxylase. Phosphatidylserine, itself, is synthesized using a base-exchange reaction with phosphatidylcholine. This reaction is catalyzed by phosphatidylserine synthase which is located in the endoplasmic reticulum membrane.

## References
PMID 19468303, PMID 15489334, PMID 15161093, PMID 21183079, PMID 10432300, PMID 16141072, PMID 6862014

Pathway: Phosphatidylethanolamine Biosynthesis PE(18:0/20:4(5Z,8Z,11Z,14Z)) (SMP0071432, PW072448)